KBase model GCF_001542565.1: Citric Acid Cycle
Organism: [Arthrobacter] sp. ATCC 21022
3 reactions and 7 genes.
The model file names no subsystems; reactions are grouped by the subsystem or pathway that their identifiers have in BiGG, VMH, KEGG or MetaCyc, so a group may be only a fragment of its pathway.

1. fumarate reductase (rxn08528_c0), EC 1.3.99.1
   Fumarate + 2-Demethylmenaquinol 8 <=> Succinate + 2-Demethylmenaquinone 8  (cytosol)
   Genes: AUT26_RS05460 or (AUT26_RS02380 and AUT26_RS05470 and AUT26_RS08460 and AUT26_RS05465) or (AUT26_RS05460 and AUT26_RS05455)

2. fumarate reductase (rxn08527_c0), EC 1.3.99.1
   Fumarate + Menaquinol 8 <=> Succinate + Menaquinone 8  (cytosol)
   Genes: AUT26_RS05460 or (AUT26_RS02380 and AUT26_RS05470 and AUT26_RS08460 and AUT26_RS05465) or (AUT26_RS05460 and AUT26_RS05455)

3. Malate dehydrogenase (menaquinone 8 as acceptor) (rxn08901_c0), EC 1.1.99.16
   L-Malate + Menaquinone 8 => Oxaloacetate + Menaquinol 8  (cytosol)
   Genes: AUT26_RS12455